Organism: Mus musculus
Category: Metabolic

## Summary
A triglyceride (TG, triacylglycerol, TAG, or triacylglyceride) is an ester derived from glycerol and three fatty acids. Triglycerides are the main constituents of body fat in humans and other animals, as well as vegetable fat. They are also present in the blood to enable the bidirectional transference of adipose fat and blood glucose from the liver, and are a major component of human skin oils (Wikipedia). De novo biosynthesis of triglycerides is also known as the phosphatidic acid pathway, and it is mainly associated with the liver and adipose tissue. All membrane-localized enzymes are coloured dark green in the image. First, dihydroxyacetone phosphate (or glycerone phosphate) from glycolysis is used by the cytosolic enzyme glycerol-3-phosphate dehydrogenase [NAD(+)] to synthesize sn-glycerol 3-phosphate. Second, the mitochondrial outer membrane enzyme glycerol-3-phosphate acyltransferase esterifies an acyl-group to the sn-1 position of sn-glycerol 3-phosphate to form 1-acyl-sn-glycerol 3-phosphate (lysophosphatidic acid or LPA). The next three steps are localized to the endoplasmic reticulum membrane. The enzyme 1-acyl-sn-glycerol-3-phosphate acyltransferase converts LPA into phosphatidic acid (1,2-diacyl-sn-glycerol 3-phosphate) by esterifying an acyl-group to the sn-2 position of the glycerol backbone. Next, magnesium-dependent phosphatidate phosphatase catalyzes the conversion of phosphatidic acid into diacylglycerol. Last, the enzyme diacylglycerol O-acyltransferase synthesizes triacylglycerol from diacylglycerol and a fatty acyl-CoA.

## Steps
1. NADH + Dihydroxyacetone phosphate + Hydrogen Ion => NAD + Glycerol 3-phosphate; enzyme: Glycerol-3-phosphate dehydrogenase [NAD(+)], cytoplasmic (Gpd1)
2. Palmityl-CoA + Glycerol 3-phosphate => Coenzyme A + LPA(16:0/0:0); enzyme: Glycerol-3-phosphate acyltransferase 1, mitochondrial (Gpam)
3. Transport: LPA(16:0/0:0) [Mitochondrial Outer Membrane] => LPA(16:0/0:0) [Endoplasmic Reticulum Membrane]
4. LPA(16:0/0:0) + Palmitoleyl-CoA => Coenzyme A + PA(16:0/16:1(9Z)); enzyme: 1-acyl-sn-glycerol-3-phosphate acyltransferase beta (Agpat2)
5. Water + PA(16:0/16:1(9Z)) => DG(16:0/16:1(9Z)/0:0) + Phosphate; enzyme: Phosphatidate phosphatase LPIN1 (Lpin1)
6. Linoleoyl-CoA + DG(16:0/16:1(9Z)/0:0) => Coenzyme A + TG(16:0/16:1(9Z)/18:2(9Z,12Z))[iso6]; enzyme: Diacylglycerol O-acyltransferase 1 (Dgat1)

## Linked pathways
Glycolysis via Dihydroxyacetone phosphate

## Proteins
Diacylglycerol O-acyltransferase 1 (Dgat1, Q9Z2A7); Glycerol-3-phosphate acyltransferase 1, mitochondrial (Gpam, Q61586); Phosphatidate phosphatase LPIN1 (Lpin1, Q91ZP3); 1-acyl-sn-glycerol-3-phosphate acyltransferase beta (Agpat2, Q8K3K7); Glycerol-3-phosphate dehydrogenase [NAD(+)], cytoplasmic (Gpd1, P13707)

## Metabolites
Coenzyme A; DG(16:0/16:1(9Z)/0:0); Dihydroxyacetone phosphate; Glycerol 3-phosphate; Hydrogen Ion; LPA(16:0/0:0); Linoleoyl-CoA; NAD; NADH; PA(16:0/16:1(9Z)); Palmitoleyl-CoA; Palmityl-CoA; Phosphate; TG(16:0/16:1(9Z)/18:2(9Z,12Z))[iso6]; Water

Pathway: De Novo Triacylglycerol Biosynthesis TG(16:0/16:1(9Z)/18:2(9Z,12Z)) (SMP0065152, PW066162)